ATLASmodel_new (apachecolab/GEM-Generation-Pipeline): Reactions with no subsystem (part 74 of 453)
Organism: an organism or community that the file does not name
133845 reactions.

15861. R21698
   Nucleoside triphosphate + Thioredoxin <=> H2O + Thioredoxin disulfide|Oxidizedthioredoxin|Thioredoxinsulfide| + Deoxynucleoside triphosphate

15862. R21650
   H2O + Thioredoxin disulfide|Oxidizedthioredoxin|Thioredoxinsulfide| + dIDP <=> IDP

15863. R21690
   IDP + Thioredoxin <=> H2O + Thioredoxin disulfide|Oxidizedthioredoxin|Thioredoxinsulfide| + dIDP

15864. R60313
   ADP + dIDP <=> Adenosine tetraphosphate + Deoxyinosine

15865. R60309
   ADP + N7-Methylguanosine 5'-diphosphate <=> Adenosine tetraphosphate + N7-Methylguanosine

15866. R24151
   S-Adenosyl-L-homocysteine|S-Adenosylhomocysteine| + N7-Methylguanosine <=> S-Adenosyl-L-methionine|S-Adenosylmethionine|AdoMet|SAM| + Guanosine

15867. R23121
   S-Adenosyl-L-methionine|S-Adenosylmethionine|AdoMet|SAM| + 3-Methylxanthine <=> S-Adenosyl-L-homocysteine|S-Adenosylhomocysteine| + H+ + Theophylline

15868. R23123
   S-Adenosyl-L-methionine|S-Adenosylmethionine|AdoMet|SAM| + 1-Methylxanthine <=> S-Adenosyl-L-homocysteine|S-Adenosylhomocysteine| + H+ + Theophylline

15869. R23127
   S-Adenosyl-L-methionine|S-Adenosylmethionine|AdoMet|SAM| + Desmethylxanthohumol <=> S-Adenosyl-L-homocysteine|S-Adenosylhomocysteine| + H+ + Xanthohumol

15870. R25035
   S-Adenosyl-L-homocysteine|S-Adenosylhomocysteine| + Xanthohumol <=> S-Adenosyl-L-methionine|S-Adenosylmethionine|AdoMet|SAM| + Desmethylxanthohumol

15871. R13082
   NADPH + Oxygen + H+ + Isobavachalcone <=> H2O + NADP+|NADP|Nicotinamideadenine dinucleotide phosphate|beta-Nicotinamideadenine dinucleotide phosphate|TPN|Triphosphopyridinenucleotide| + Desmethylxanthohumol

15872. R15223
   NADH|DPNH|Reducednicotinamide adenine dinucleotide| + Oxygen + H+ + Isobavachalcone <=> H2O + NAD+|NAD|Nicotinamideadenine dinucleotide|DPN|Diphosphopyridinenucleotide|Nadide| + Desmethylxanthohumol

15873. R26160
   5,6,7,8-Tetrahydromethanopterin|H4MPT|Tetrahydromethanopterin| + Xanthohumol <=> 5-Methyl-5,6,7,8-tetrahydromethanopterin|5-Methyltetrahydromethanopterin|5-Methyl-H4MPT| + Desmethylxanthohumol

15874. R132308
   6-Prenylnaringenin <=> Desmethylxanthohumol

15875. R132355
   Sophoraflavanone B <=> Desmethylxanthohumol

15876. R25869
   5,6,7,8-Tetrahydromethanopterin|H4MPT|Tetrahydromethanopterin| + (-)-Pellotine <=> 5-Methyl-5,6,7,8-tetrahydromethanopterin|5-Methyltetrahydromethanopterin|5-Methyl-H4MPT| + Anhalonidine

15877. R23155
   S-Adenosyl-L-methionine|S-Adenosylmethionine|AdoMet|SAM| + Anhalonidine <=> S-Adenosyl-L-homocysteine|S-Adenosylhomocysteine| + H+ + Anhalonine

15878. R25037
   S-Adenosyl-L-homocysteine|S-Adenosylhomocysteine| + Anhalonine <=> S-Adenosyl-L-methionine|S-Adenosylmethionine|AdoMet|SAM| + Anhalonidine

15879. R24479
   S-Adenosyl-L-homocysteine|S-Adenosylhomocysteine| + (-)-Pellotine <=> S-Adenosyl-L-methionine|S-Adenosylmethionine|AdoMet|SAM| + Anhalonidine

15880. R24881
   S-Adenosyl-L-methionine|S-Adenosylmethionine|AdoMet|SAM| + Anhalamine <=> S-Adenosyl-L-homocysteine|S-Adenosylhomocysteine| + Anhalonidine

15881. R26185
   5,6,7,8-Tetrahydromethanopterin|H4MPT|Tetrahydromethanopterin| + Anhalonine <=> 5-Methyl-5,6,7,8-tetrahydromethanopterin|5-Methyltetrahydromethanopterin|5-Methyl-H4MPT| + Anhalonidine

15882. R26748
   L-Homocysteine + (-)-Pellotine <=> L-Methionine + Anhalonidine

15883. R23431
   S-Adenosyl-L-methionine|S-Adenosylmethionine|AdoMet|SAM| + L-Methionine <=> S-Adenosyl-L-homocysteine|S-Adenosylhomocysteine| + H+ + Ethionine

15884. R23128
   S-Adenosyl-L-methionine|S-Adenosylmethionine|AdoMet|SAM| + 1,3-Butadiene <=> S-Adenosyl-L-homocysteine|S-Adenosylhomocysteine| + H+ + Isoprene

15885. R25054
   S-Adenosyl-L-methionine|S-Adenosylmethionine|AdoMet|SAM| + 1,3-Butadiene <=> S-Adenosyl-L-homocysteine|S-Adenosylhomocysteine| + Isoprene

15886. R132908
   Prenol <=> H2O + Isoprene

15887. R23129
   S-Adenosyl-L-methionine|S-Adenosylmethionine|AdoMet|SAM| + Farnesoic acid <=> S-Adenosyl-L-homocysteine|S-Adenosylhomocysteine| + H+ + Methyl farnesoate

15888. R17499
   NADH|DPNH|Reducednicotinamide adenine dinucleotide| + Oxygen + H+ + Methyl farnesoate <=> H2O + NAD+|NAD|Nicotinamideadenine dinucleotide|DPN|Diphosphopyridinenucleotide|Nadide| + Juvenile hormone III

15889. R11243
   NADH|DPNH|Reducednicotinamide adenine dinucleotide| + Oxygen + H+ + Guaiazulene <=> H2O + NAD+|NAD|Nicotinamideadenine dinucleotide|DPN|Diphosphopyridinenucleotide|Nadide| + Formaldehyde + Chamazulene

15890. R11245
   NADH|DPNH|Reducednicotinamide adenine dinucleotide| + Oxygen + H+ + Iridomyrmecin <=> H2O + NAD+|NAD|Nicotinamideadenine dinucleotide|DPN|Diphosphopyridinenucleotide|Nadide| + Formaldehyde + Boschnialactone

15891. R11251
   NADH|DPNH|Reducednicotinamide adenine dinucleotide| + Oxygen + H+ + Mucronine A <=> H2O + NAD+|NAD|Nicotinamideadenine dinucleotide|DPN|Diphosphopyridinenucleotide|Nadide| + Formaldehyde + Mucronine B

15892. R11252
   NADH|DPNH|Reducednicotinamide adenine dinucleotide| + Oxygen + H+ + Arecaidine <=> H2O + NAD+|NAD|Nicotinamideadenine dinucleotide|DPN|Diphosphopyridinenucleotide|Nadide| + Formaldehyde + Guvacine

15893. R11254
   NADH|DPNH|Reducednicotinamide adenine dinucleotide| + Oxygen + H+ + Methylconiine <=> H2O + NAD+|NAD|Nicotinamideadenine dinucleotide|DPN|Diphosphopyridinenucleotide|Nadide| + Formaldehyde + Coniine

15894. R11255
   NADH|DPNH|Reducednicotinamide adenine dinucleotide| + Oxygen + H+ + Candicine <=> H2O + NAD+|NAD|Nicotinamideadenine dinucleotide|DPN|Diphosphopyridinenucleotide|Nadide| + Formaldehyde + Hordenine

15895. R11258
   NADH|DPNH|Reducednicotinamide adenine dinucleotide| + Oxygen + H+ + Sporidesmin <=> H2O + NAD+|NAD|Nicotinamideadenine dinucleotide|DPN|Diphosphopyridinenucleotide|Nadide| + Formaldehyde + Sporidesmin J

15896. R9075
   H2O + Oxygen + Sporidesmin <=> Hydrogen peroxide|H2O2|Oxydol| + Formaldehyde + Sporidesmin J

15897. R23159
   S-Adenosyl-L-methionine|S-Adenosylmethionine|AdoMet|SAM| + Sporidesmin J <=> S-Adenosyl-L-homocysteine|S-Adenosylhomocysteine| + H+ + Sporidesmin

15898. R23130
   S-Adenosyl-L-methionine|S-Adenosylmethionine|AdoMet|SAM| + Juvenile hormone III acid <=> S-Adenosyl-L-homocysteine|S-Adenosylhomocysteine| + H+ + Juvenile hormone II acid

15899. R23131
   S-Adenosyl-L-methionine|S-Adenosylmethionine|AdoMet|SAM| + Juvenile hormone III acid <=> S-Adenosyl-L-homocysteine|S-Adenosylhomocysteine| + H+ + Juvenile hormone III

15900. R23132
   S-Adenosyl-L-methionine|S-Adenosylmethionine|AdoMet|SAM| + (10S)-Juvenile hormone III acid diol <=> S-Adenosyl-L-homocysteine|S-Adenosylhomocysteine| + H+ + (10S)-Juvenile hormone III diol

15901. R25031
   S-Adenosyl-L-methionine|S-Adenosylmethionine|AdoMet|SAM| + (10S)-Juvenile hormone III acid diol <=> S-Adenosyl-L-homocysteine|S-Adenosylhomocysteine| + (10S)-Juvenile hormone III diol

15902. R25935
   5-Methyl-5,6,7,8-tetrahydromethanopterin|5-Methyltetrahydromethanopterin|5-Methyl-H4MPT| + (10S)-Juvenile hormone III acid diol <=> 5,6,7,8-Tetrahydromethanopterin|H4MPT|Tetrahydromethanopterin| + (10S)-Juvenile hormone III diol

15903. R25870
   5-Methyl-5,6,7,8-tetrahydromethanopterin|5-Methyltetrahydromethanopterin|5-Methyl-H4MPT| + Isoandrocymbine <=> 5,6,7,8-Tetrahydromethanopterin|H4MPT|Tetrahydromethanopterin| + O-Methylandrocymbine

15904. R25871
   5-Methyl-5,6,7,8-tetrahydromethanopterin|5-Methyltetrahydromethanopterin|5-Methyl-H4MPT| + Norgalanthamine <=> 5,6,7,8-Tetrahydromethanopterin|H4MPT|Tetrahydromethanopterin| + Galanthamine

15905. R25872
   5-Methyl-5,6,7,8-tetrahydromethanopterin|5-Methyltetrahydromethanopterin|5-Methyl-H4MPT| + 17-O-Acetylnorajmaline <=> 5,6,7,8-Tetrahydromethanopterin|H4MPT|Tetrahydromethanopterin| + 17-O-Acetylajmaline

15906. R25873
   5-Methyl-5,6,7,8-tetrahydromethanopterin|5-Methyltetrahydromethanopterin|5-Methyl-H4MPT| + Norajmaline <=> 5,6,7,8-Tetrahydromethanopterin|H4MPT|Tetrahydromethanopterin| + Ajmaline

15907. R25874
   5,6,7,8-Tetrahydromethanopterin|H4MPT|Tetrahydromethanopterin| + Tetracenomycin C <=> 5-Methyl-5,6,7,8-tetrahydromethanopterin|5-Methyltetrahydromethanopterin|5-Methyl-H4MPT| + 8-Demethyltetracenomycin C

15908. R18938
   2 NADPH + Oxygen + H+ + 8-Demethyl-8-alpha-L-rhamnosyltetracenomycin C <=> H2O + 2 NADP+|NADP|Nicotinamideadenine dinucleotide phosphate|beta-Nicotinamideadenine dinucleotide phosphate|TPN|Triphosphopyridinenucleotide| + L-Rhamnose + 8-Demethyltetracenomycin C

15909. R18939
   2 NADPH + Oxygen + H+ + 8-Demethyl-8-(2,3-di-O-methyl-alpha-L-rhamnosyl)tetracenomycin C <=> H2O + 2 NADP+|NADP|Nicotinamideadenine dinucleotide phosphate|beta-Nicotinamideadenine dinucleotide phosphate|TPN|Triphosphopyridinenucleotide| + D-Mycinose + 8-Demethyltetracenomycin C

15910. R19720
   2 NADPH + Oxygen + H+ + Tetracenomycin C <=> H2O + 2 NADP+|NADP|Nicotinamideadenine dinucleotide phosphate|beta-Nicotinamideadenine dinucleotide phosphate|TPN|Triphosphopyridinenucleotide| + Methanol + 8-Demethyltetracenomycin C

15911. R24910
   S-Adenosyl-L-homocysteine|S-Adenosylhomocysteine| + Tetracenomycin C <=> S-Adenosyl-L-methionine|S-Adenosylmethionine|AdoMet|SAM| + 8-Demethyltetracenomycin C

15912. R43212
   UDP-L-rhamnose + 8-Demethyltetracenomycin C <=> UDP + 8-Demethyl-8-alpha-L-rhamnosyltetracenomycin C

15913. R23358
   S-Adenosyl-L-methionine|S-Adenosylmethionine|AdoMet|SAM| + 8-Demethyl-8-alpha-L-rhamnosyltetracenomycin C <=> S-Adenosyl-L-homocysteine|S-Adenosylhomocysteine| + H+ + 8-Demethyl-8-(2-O-methyl-alpha-L-rhamnosyl)tetracenomycin C

15914. R23359
   S-Adenosyl-L-methionine|S-Adenosylmethionine|AdoMet|SAM| + 8-Demethyl-8-(2-O-methyl-alpha-L-rhamnosyl)tetracenomycin C <=> S-Adenosyl-L-homocysteine|S-Adenosylhomocysteine| + H+ + 8-Demethyl-8-(2,3-di-O-methyl-alpha-L-rhamnosyl)tetracenomycin C

15915. R23360
   S-Adenosyl-L-methionine|S-Adenosylmethionine|AdoMet|SAM| + 8-Demethyl-8-(2,3-di-O-methyl-alpha-L-rhamnosyl)tetracenomycin C <=> S-Adenosyl-L-homocysteine|S-Adenosylhomocysteine| + H+ + 8-Demethyl-8-(2,3,4-tri-O-methyl-alpha-L-rhamnosyl)tetracenomycin C

15916. R23361
   S-Adenosyl-L-methionine|S-Adenosylmethionine|AdoMet|SAM| + 8-Demethyl-8-(2,3,4-tri-O-methyl-alpha-L-rhamnosyl)tetracenomycin C <=> S-Adenosyl-L-homocysteine|S-Adenosylhomocysteine| + H+ + Elloramycin A

15917. R25241
   S-Adenosyl-L-homocysteine|S-Adenosylhomocysteine| + Elloramycin A <=> S-Adenosyl-L-methionine|S-Adenosylmethionine|AdoMet|SAM| + 8-Demethyl-8-(2,3,4-tri-O-methyl-alpha-L-rhamnosyl)tetracenomycin C

15918. R25240
   S-Adenosyl-L-homocysteine|S-Adenosylhomocysteine| + 8-Demethyl-8-(2,3,4-tri-O-methyl-alpha-L-rhamnosyl)tetracenomycin C <=> S-Adenosyl-L-methionine|S-Adenosylmethionine|AdoMet|SAM| + 8-Demethyl-8-(2,3-di-O-methyl-alpha-L-rhamnosyl)tetracenomycin C

15919. R25239
   S-Adenosyl-L-homocysteine|S-Adenosylhomocysteine| + 8-Demethyl-8-(2,3-di-O-methyl-alpha-L-rhamnosyl)tetracenomycin C <=> S-Adenosyl-L-methionine|S-Adenosylmethionine|AdoMet|SAM| + 8-Demethyl-8-(2-O-methyl-alpha-L-rhamnosyl)tetracenomycin C

15920. R25238
   S-Adenosyl-L-homocysteine|S-Adenosylhomocysteine| + 8-Demethyl-8-(2-O-methyl-alpha-L-rhamnosyl)tetracenomycin C <=> S-Adenosyl-L-methionine|S-Adenosylmethionine|AdoMet|SAM| + 8-Demethyl-8-alpha-L-rhamnosyltetracenomycin C

15921. R26252
   5,6,7,8-Tetrahydromethanopterin|H4MPT|Tetrahydromethanopterin| + 8-Demethyl-8-(2-O-methyl-alpha-L-rhamnosyl)tetracenomycin C <=> 5-Methyl-5,6,7,8-tetrahydromethanopterin|5-Methyltetrahydromethanopterin|5-Methyl-H4MPT| + 8-Demethyl-8-alpha-L-rhamnosyltetracenomycin C

15922. R43531
   GDP + 8-Demethyl-8-alpha-L-rhamnosyltetracenomycin C <=> GDP-L-fucose + 8-Demethyltetracenomycin C

15923. R44454
   dTDP + 8-Demethyl-8-alpha-L-rhamnosyltetracenomycin C <=> dTDP-6-deoxy-beta-L-talose + 8-Demethyltetracenomycin C

15924. R128702
   H2O + 8-Demethyl-8-alpha-L-rhamnosyltetracenomycin C <=> L-Rhamnose + 8-Demethyltetracenomycin C

15925. R128703
   H2O + 8-Demethyl-8-(2,3-di-O-methyl-alpha-L-rhamnosyl)tetracenomycin C <=> D-Mycinose + 8-Demethyltetracenomycin C

15926. R24626
   S-Adenosyl-L-homocysteine|S-Adenosylhomocysteine| + D-Mycinose <=> S-Adenosyl-L-methionine|S-Adenosylmethionine|AdoMet|SAM| + Digitalose

15927. R23133
   S-Adenosyl-L-methionine|S-Adenosylmethionine|AdoMet|SAM| + Nonadecanoic acid <=> S-Adenosyl-L-homocysteine|S-Adenosylhomocysteine| + H+ + Icosanoic acid

15928. R23134
   S-Adenosyl-L-methionine|S-Adenosylmethionine|AdoMet|SAM| + 9E-Heptadecenoic acid <=> S-Adenosyl-L-homocysteine|S-Adenosylhomocysteine| + H+ + (9Z)-Octadecenoic acid

15929. R23136
   S-Adenosyl-L-methionine|S-Adenosylmethionine|AdoMet|SAM| + N-Desmethyltamoxifen <=> S-Adenosyl-L-homocysteine|S-Adenosylhomocysteine| + H+ + Tamoxifen

15930. R23137
   S-Adenosyl-L-methionine|S-Adenosylmethionine|AdoMet|SAM| + Endoxifen <=> S-Adenosyl-L-homocysteine|S-Adenosylhomocysteine| + H+ + Hydroxytamoxifen

15931. R23138
   S-Adenosyl-L-methionine|S-Adenosylmethionine|AdoMet|SAM| + N,N-Didesmethyltamoxifen <=> S-Adenosyl-L-homocysteine|S-Adenosylhomocysteine| + H+ + N-Desmethyltamoxifen

15932. R24445
   S-Adenosyl-L-homocysteine|S-Adenosylhomocysteine| + Tamoxifen <=> S-Adenosyl-L-methionine|S-Adenosylmethionine|AdoMet|SAM| + N-Desmethyltamoxifen

15933. R25036
   S-Adenosyl-L-methionine|S-Adenosylmethionine|AdoMet|SAM| + N,N-Didesmethyltamoxifen <=> S-Adenosyl-L-homocysteine|S-Adenosylhomocysteine| + N-Desmethyltamoxifen

15934. R25936
   5-Methyl-5,6,7,8-tetrahydromethanopterin|5-Methyltetrahydromethanopterin|5-Methyl-H4MPT| + N-Desmethyltamoxifen <=> 5,6,7,8-Tetrahydromethanopterin|H4MPT|Tetrahydromethanopterin| + Tamoxifen

15935. R25875
   5-Methyl-5,6,7,8-tetrahydromethanopterin|5-Methyltetrahydromethanopterin|5-Methyl-H4MPT| + Gibberellin A9 <=> 5,6,7,8-Tetrahydromethanopterin|H4MPT|Tetrahydromethanopterin| + Methyl gibberellin A9

15936. R25877
   5-Methyl-5,6,7,8-tetrahydromethanopterin|5-Methyltetrahydromethanopterin|5-Methyl-H4MPT| + Farnesoic acid <=> 5,6,7,8-Tetrahydromethanopterin|H4MPT|Tetrahydromethanopterin| + Methyl farnesoate

15937. R25878
   5-Methyl-5,6,7,8-tetrahydromethanopterin|5-Methyltetrahydromethanopterin|5-Methyl-H4MPT| + Sanguinine <=> 5,6,7,8-Tetrahydromethanopterin|H4MPT|Tetrahydromethanopterin| + Galanthamine

15938. R25879
   Coniferyl alcohol + 5,6,7,8-Tetrahydromethanopterin|H4MPT|Tetrahydromethanopterin| <=> 5-Methyl-5,6,7,8-tetrahydromethanopterin|5-Methyltetrahydromethanopterin|5-Methyl-H4MPT| + Caffeyl alcohol

15939. R25880
   5-Methyl-5,6,7,8-tetrahydromethanopterin|5-Methyltetrahydromethanopterin|5-Methyl-H4MPT| + Norsanguinine <=> 5,6,7,8-Tetrahydromethanopterin|H4MPT|Tetrahydromethanopterin| + Sanguinine

15940. R25881
   5,6,7,8-Tetrahydromethanopterin|H4MPT|Tetrahydromethanopterin| + 2-Hydroxy-4-methoxybenzophenone <=> 5-Methyl-5,6,7,8-tetrahydromethanopterin|5-Methyltetrahydromethanopterin|5-Methyl-H4MPT| + 2,4-Dihydroxybenzophenone

15941. R15736
   NADH|DPNH|Reducednicotinamide adenine dinucleotide| + Oxygen + H+ + 4-Hydroxybenzophenone <=> H2O + NAD+|NAD|Nicotinamideadenine dinucleotide|DPN|Diphosphopyridinenucleotide|Nadide| + 2,4-Dihydroxybenzophenone

15942. R25521
   S-Adenosyl-L-homocysteine|S-Adenosylhomocysteine| + 2-Hydroxy-4-methoxybenzophenone <=> S-Adenosyl-L-methionine|S-Adenosylmethionine|AdoMet|SAM| + 2,4-Dihydroxybenzophenone

15943. R23139
   S-Adenosyl-L-methionine|S-Adenosylmethionine|AdoMet|SAM| + alpha-Hydroxy-N-desmethyltamoxifen <=> S-Adenosyl-L-homocysteine|S-Adenosylhomocysteine| + H+ + alpha-Hydroxytamoxifen

15944. R15084
   NADH|DPNH|Reducednicotinamide adenine dinucleotide| + Oxygen + H+ + Tamoxifen <=> H2O + NAD+|NAD|Nicotinamideadenine dinucleotide|DPN|Diphosphopyridinenucleotide|Nadide| + alpha-Hydroxytamoxifen

15945. R19864
   Oxygen + 2 H+ + Tamoxifen <=> H2O + alpha-Hydroxytamoxifen

15946. R22152
   NADH|DPNH|Reducednicotinamide adenine dinucleotide| + H+ + alpha-Hydroxytamoxifen <=> H2O + NAD+|NAD|Nicotinamideadenine dinucleotide|DPN|Diphosphopyridinenucleotide|Nadide| + Tamoxifen

15947. R11259
   NADH|DPNH|Reducednicotinamide adenine dinucleotide| + Oxygen + H+ + N-Methylflindersine <=> H2O + NAD+|NAD|Nicotinamideadenine dinucleotide|DPN|Diphosphopyridinenucleotide|Nadide| + Formaldehyde + Flindersine

15948. R11260
   NADH|DPNH|Reducednicotinamide adenine dinucleotide| + Oxygen + H+ + Caulophylline <=> H2O + NAD+|NAD|Nicotinamideadenine dinucleotide|DPN|Diphosphopyridinenucleotide|Nadide| + Formaldehyde + Cytisine

15949. R11262
   NADH|DPNH|Reducednicotinamide adenine dinucleotide| + Oxygen + H+ + Convolamine <=> H2O + NAD+|NAD|Nicotinamideadenine dinucleotide|DPN|Diphosphopyridinenucleotide|Nadide| + Formaldehyde + Convolvine

15950. R11263
   NADH|DPNH|Reducednicotinamide adenine dinucleotide| + Oxygen + H+ + N-(2,6-Dimethylphenyl)-4-[[(diethylamino)acetyl]amino]benzamide <=> H2O + NAD+|NAD|Nicotinamideadenine dinucleotide|DPN|Diphosphopyridinenucleotide|Nadide| + Acetaldehyde + MEGA

15951. R11264
   NADH|DPNH|Reducednicotinamide adenine dinucleotide| + Oxygen + H+ + N,N-Diethylphenylacetamide <=> H2O + NAD+|NAD|Nicotinamideadenine dinucleotide|DPN|Diphosphopyridinenucleotide|Nadide| + Acetaldehyde + EPA

15952. R11265
   NADH|DPNH|Reducednicotinamide adenine dinucleotide| + Oxygen + H+ + Tribenuron methyl <=> H2O + NAD+|NAD|Nicotinamideadenine dinucleotide|DPN|Diphosphopyridinenucleotide|Nadide| + Formaldehyde + Metsulfuron-methyl

15953. R11266
   NADH|DPNH|Reducednicotinamide adenine dinucleotide| + Oxygen + H+ + 1-Oxa-2-oxo-3-methylcycloheptane <=> H2O + NAD+|NAD|Nicotinamideadenine dinucleotide|DPN|Diphosphopyridinenucleotide|Nadide| + Formaldehyde + epsilon-Caprolactone

15954. R14490
   NADPH + Oxygen + H+ + epsilon-Caprolactone <=> H2O + NADP+|NADP|Nicotinamideadenine dinucleotide phosphate|beta-Nicotinamideadenine dinucleotide phosphate|TPN|Triphosphopyridinenucleotide| + 1-Oxa-2-oxo-3-hydroxycycloheptane

15955. R16702
   NADH|DPNH|Reducednicotinamide adenine dinucleotide| + Oxygen + H+ + epsilon-Caprolactone <=> H2O + NAD+|NAD|Nicotinamideadenine dinucleotide|DPN|Diphosphopyridinenucleotide|Nadide| + 1-Oxa-2-oxo-3-hydroxycycloheptane

15956. R20483
   Oxygen + 2 H+ + epsilon-Caprolactone <=> H2O + 1-Oxa-2-oxo-3-hydroxycycloheptane

15957. R20648
   Oxygen + 2 H+ + 2-Hydroxycyclohexan-1-one <=> H2O + 1-Oxa-2-oxo-3-hydroxycycloheptane

15958. R22038
   NADH|DPNH|Reducednicotinamide adenine dinucleotide| + H+ + 1-Oxa-2-oxo-3-hydroxycycloheptane <=> H2O + NAD+|NAD|Nicotinamideadenine dinucleotide|DPN|Diphosphopyridinenucleotide|Nadide| + epsilon-Caprolactone

15959. R14491
   NADPH + Oxygen + H+ + epsilon-Caprolactone <=> H2O + NADP+|NADP|Nicotinamideadenine dinucleotide phosphate|beta-Nicotinamideadenine dinucleotide phosphate|TPN|Triphosphopyridinenucleotide| + 6-Hydroxyhexan-6-olide

15960. R16703
   NADH|DPNH|Reducednicotinamide adenine dinucleotide| + Oxygen + H+ + epsilon-Caprolactone <=> H2O + NAD+|NAD|Nicotinamideadenine dinucleotide|DPN|Diphosphopyridinenucleotide|Nadide| + 6-Hydroxyhexan-6-olide

15961. R17633
   NADPH + Oxygen + H+ + 2-Hydroxycyclohexan-1-one <=> H2O + NADP+|NADP|Nicotinamideadenine dinucleotide phosphate|beta-Nicotinamideadenine dinucleotide phosphate|TPN|Triphosphopyridinenucleotide| + 6-Hydroxyhexan-6-olide

15962. R20647
   Oxygen + 2 H+ + 2-Hydroxycyclohexan-1-one <=> H2O + 6-Hydroxyhexan-6-olide

15963. R1476
   NADPH + H+ + 16alpha-Hydroxyandrost-4-ene-3,17-dione <=> NADP+|NADP|Nicotinamideadenine dinucleotide phosphate|beta-Nicotinamideadenine dinucleotide phosphate|TPN|Triphosphopyridinenucleotide| + 16alpha-Hydroxydehydroepiandrosterone

15964. R20455
   Oxygen + 2 H+ + Dehydroepiandrosterone <=> H2O + 16alpha-Hydroxydehydroepiandrosterone

15965. R21944
   NADH|DPNH|Reducednicotinamide adenine dinucleotide| + H+ + 16alpha-Hydroxydehydroepiandrosterone <=> H2O + NAD+|NAD|Nicotinamideadenine dinucleotide|DPN|Diphosphopyridinenucleotide|Nadide| + Dehydroepiandrosterone

15966. R27573
   Thiamin diphosphate + 17alpha-Hydroxypregnenolone <=> Dehydroepiandrosterone + 2-(alpha-Hydroxyethyl)thiamine diphosphate

15967. R27578
   Thiamin diphosphate + 17alpha,21-Dihydroxypregnenolone <=> Dehydroepiandrosterone + alpha,beta-Dihydroxyethyl-TPP

15968. R27579
   Thiamin diphosphate + 11-Deoxycortisol <=> Androstenedione + alpha,beta-Dihydroxyethyl-TPP

15969. R27584
   Thiamin diphosphate + Prednisolone <=> alpha,beta-Dihydroxyethyl-TPP + 11alpha-Hydroxyandrosta-1,4-diene-3,17-dione

15970. R27587
   Thiamin diphosphate + 3alpha,17alpha,21-Trihydroxy-5beta-pregnan-20-one <=> Androsterone + alpha,beta-Dihydroxyethyl-TPP

15971. R27593
   Thiamin diphosphate + Cortisone <=> Adrenosterone + alpha,beta-Dihydroxyethyl-TPP

15972. R27595
   D-Glyceraldehyde 3-phosphate + alpha,beta-Dihydroxyethyl-TPP <=> Thiamin diphosphate + D-Ribulose 5-phosphate

15973. R1649
   3-Dehydro-L-gulonate 6-phosphate <=> CO2 + D-Ribulose 5-phosphate

15974. R10600
   Hydrogen peroxide|H2O2|Oxydol| + D-Ribitol 5-phosphate <=> 2 H2O + D-Ribulose 5-phosphate

15975. R13398
   NADPH + Oxygen + H+ + 1-Deoxy-D-xylulose 5-phosphate <=> H2O + NADP+|NADP|Nicotinamideadenine dinucleotide phosphate|beta-Nicotinamideadenine dinucleotide phosphate|TPN|Triphosphopyridinenucleotide| + D-Ribulose 5-phosphate

15976. R15543
   NADH|DPNH|Reducednicotinamide adenine dinucleotide| + Oxygen + H+ + 1-Deoxy-D-xylulose 5-phosphate <=> H2O + NAD+|NAD|Nicotinamideadenine dinucleotide|DPN|Diphosphopyridinenucleotide|Nadide| + D-Ribulose 5-phosphate

15977. R21257
   Oxygen + 2 H+ + 1-Deoxy-D-xylulose 5-phosphate <=> H2O + D-Ribulose 5-phosphate

15978. R21803
   NADH|DPNH|Reducednicotinamide adenine dinucleotide| + H+ + D-Ribulose 5-phosphate <=> H2O + NAD+|NAD|Nicotinamideadenine dinucleotide|DPN|Diphosphopyridinenucleotide|Nadide| + 1-Deoxy-D-xylulose 5-phosphate

15979. R11267
   NADH|DPNH|Reducednicotinamide adenine dinucleotide| + Oxygen + H+ + Spinosyn A <=> H2O + NAD+|NAD|Nicotinamideadenine dinucleotide|DPN|Diphosphopyridinenucleotide|Nadide| + Formaldehyde + Spinosyn B

15980. R11268
   NADH|DPNH|Reducednicotinamide adenine dinucleotide| + Oxygen + H+ + Cetyltrimethylammonium bromide <=> H2O + NAD+|NAD|Nicotinamideadenine dinucleotide|DPN|Diphosphopyridinenucleotide|Nadide| + Hexadecanal + Trimethylamine

15981. R11269
   NADH|DPNH|Reducednicotinamide adenine dinucleotide| + Oxygen + H+ + Oligomycin A <=> H2O + NAD+|NAD|Nicotinamideadenine dinucleotide|DPN|Diphosphopyridinenucleotide|Nadide| + Formaldehyde + Oligomycin D

15982. R11270
   NADH|DPNH|Reducednicotinamide adenine dinucleotide| + Oxygen + H+ + N,N,N-Trimethylmethanaminium chloride <=> H2O + NAD+|NAD|Nicotinamideadenine dinucleotide|DPN|Diphosphopyridinenucleotide|Nadide| + Formaldehyde + Trimethylamine

15983. R11272
   NADH|DPNH|Reducednicotinamide adenine dinucleotide| + Oxygen + H+ + 2-C-Methyl-D-erythritol 4-phosphate <=> H2O + NAD+|NAD|Nicotinamideadenine dinucleotide|DPN|Diphosphopyridinenucleotide|Nadide| + Formaldehyde + D-Erythritol 4-phosphate

15984. R10510
   Hydrogen peroxide|H2O2|Oxydol| + D-Erythritol 4-phosphate <=> 2 H2O + D-Erythrulose 4-phosphate

15985. R13540
   NADPH + Oxygen + H+ + L-3,4-Dihydroxybutan-2-one 4-phosphate <=> H2O + NADP+|NADP|Nicotinamideadenine dinucleotide phosphate|beta-Nicotinamideadenine dinucleotide phosphate|TPN|Triphosphopyridinenucleotide| + D-Erythrulose 4-phosphate

15986. R15855
   NADH|DPNH|Reducednicotinamide adenine dinucleotide| + Oxygen + H+ + L-3,4-Dihydroxybutan-2-one 4-phosphate <=> H2O + NAD+|NAD|Nicotinamideadenine dinucleotide|DPN|Diphosphopyridinenucleotide|Nadide| + D-Erythrulose 4-phosphate

15987. R21275
   Oxygen + 2 H+ + L-3,4-Dihydroxybutan-2-one 4-phosphate <=> H2O + D-Erythrulose 4-phosphate

15988. R21862
   NADH|DPNH|Reducednicotinamide adenine dinucleotide| + H+ + D-Erythrulose 4-phosphate <=> H2O + NAD+|NAD|Nicotinamideadenine dinucleotide|DPN|Diphosphopyridinenucleotide|Nadide| + L-3,4-Dihydroxybutan-2-one 4-phosphate

15989. R23459
   S-Adenosyl-L-methionine|S-Adenosylmethionine|AdoMet|SAM| + D-Glyceraldehyde 3-phosphate <=> S-Adenosyl-L-homocysteine|S-Adenosylhomocysteine| + H+ + L-3,4-Dihydroxybutan-2-one 4-phosphate

15990. R25390
   S-Adenosyl-L-methionine|S-Adenosylmethionine|AdoMet|SAM| + D-Glyceraldehyde 3-phosphate <=> S-Adenosyl-L-homocysteine|S-Adenosylhomocysteine| + L-3,4-Dihydroxybutan-2-one 4-phosphate

15991. R40603
   Acetyl-CoA|Acetylcoenzyme A| + 3-Phospho-D-glycerate <=> CoA|CoenzymeA|CoA-SH| + CO2 + L-3,4-Dihydroxybutan-2-one 4-phosphate

15992. R27717
   CoA|CoenzymeA|CoA-SH| + Feruloyl-diketide-CoA <=> Acetyl-CoA|Acetylcoenzyme A| + Feruloyl-CoA

15993. R27720
   Acetyl-CoA|Acetylcoenzyme A| + S-Acetyldihydrolipoamide <=> Acetoacetyl-CoA + Dihydrolipoamide

15994. R24007
   S-Adenosyl-L-methionine|S-Adenosylmethionine|AdoMet|SAM| + 3-Oxopropionyl-CoA <=> S-Adenosyl-L-homocysteine|S-Adenosylhomocysteine| + H+ + Acetoacetyl-CoA

15995. R23141
   S-Adenosyl-L-methionine|S-Adenosylmethionine|AdoMet|SAM| + Glycinexylidide <=> S-Adenosyl-L-homocysteine|S-Adenosylhomocysteine| + H+ + Tocainide

15996. R23143
   S-Adenosyl-L-methionine|S-Adenosylmethionine|AdoMet|SAM| + Norcodeine <=> S-Adenosyl-L-homocysteine|S-Adenosylhomocysteine| + H+ + Codeine

15997. R23144
   S-Adenosyl-L-methionine|S-Adenosylmethionine|AdoMet|SAM| + Morphine-6-glucuronide <=> S-Adenosyl-L-homocysteine|S-Adenosylhomocysteine| + H+ + Codeine-6-glucuronide

15998. R25057
   S-Adenosyl-L-methionine|S-Adenosylmethionine|AdoMet|SAM| + Morphine-6-glucuronide <=> S-Adenosyl-L-homocysteine|S-Adenosylhomocysteine| + Codeine-6-glucuronide

15999. R26166
   5,6,7,8-Tetrahydromethanopterin|H4MPT|Tetrahydromethanopterin| + Codeine-6-glucuronide <=> 5-Methyl-5,6,7,8-tetrahydromethanopterin|5-Methyltetrahydromethanopterin|5-Methyl-H4MPT| + Morphine-6-glucuronide

16000. R43370
   GDP + Morphine-6-glucuronide <=> GDP-D-mannuronate + Morphine

16001. R17775
   2 NADPH + Oxygen + H+ + Ethylmorphine <=> H2O + 2 NADP+|NADP|Nicotinamideadenine dinucleotide phosphate|beta-Nicotinamideadenine dinucleotide phosphate|TPN|Triphosphopyridinenucleotide| + Ethanol + Morphine

16002. R18190
   2 NADPH + Oxygen + H+ + 3-Acetylmorphine <=> H2O + 2 NADP+|NADP|Nicotinamideadenine dinucleotide phosphate|beta-Nicotinamideadenine dinucleotide phosphate|TPN|Triphosphopyridinenucleotide| + Acetate + Morphine

16003. R18191
   2 NADPH + Oxygen + H+ + 6-Acetylmorphine <=> H2O + 2 NADP+|NADP|Nicotinamideadenine dinucleotide phosphate|beta-Nicotinamideadenine dinucleotide phosphate|TPN|Triphosphopyridinenucleotide| + Acetate + Morphine

16004. R19628
   2 NADPH + Oxygen + H+ + Codeine <=> H2O + 2 NADP+|NADP|Nicotinamideadenine dinucleotide phosphate|beta-Nicotinamideadenine dinucleotide phosphate|TPN|Triphosphopyridinenucleotide| + Methanol + Morphine

16005. R23711
   S-Adenosyl-L-methionine|S-Adenosylmethionine|AdoMet|SAM| + Morphine <=> S-Adenosyl-L-homocysteine|S-Adenosylhomocysteine| + H+ + Heterocodeine

16006. R23146
   S-Adenosyl-L-methionine|S-Adenosylmethionine|AdoMet|SAM| + Didemethylcitalopram <=> S-Adenosyl-L-homocysteine|S-Adenosylhomocysteine| + H+ + Demethylcitalopram

16007. R24461
   S-Adenosyl-L-homocysteine|S-Adenosylhomocysteine| + Citalopram <=> S-Adenosyl-L-methionine|S-Adenosylmethionine|AdoMet|SAM| + Demethylcitalopram

16008. R25062
   S-Adenosyl-L-methionine|S-Adenosylmethionine|AdoMet|SAM| + Didemethylcitalopram <=> S-Adenosyl-L-homocysteine|S-Adenosylhomocysteine| + Demethylcitalopram

16009. R25941
   5-Methyl-5,6,7,8-tetrahydromethanopterin|5-Methyltetrahydromethanopterin|5-Methyl-H4MPT| + Demethylcitalopram <=> 5,6,7,8-Tetrahydromethanopterin|H4MPT|Tetrahydromethanopterin| + Citalopram

16010. R25882
   5,6,7,8-Tetrahydromethanopterin|H4MPT|Tetrahydromethanopterin| + Cajanin <=> 5-Methyl-5,6,7,8-tetrahydromethanopterin|5-Methyltetrahydromethanopterin|5-Methyl-H4MPT| + 2'-Hydroxygenistein

16011. R25885
   5,6,7,8-Tetrahydromethanopterin|H4MPT|Tetrahydromethanopterin| + Stigmatellin Y <=> 5-Methyl-5,6,7,8-tetrahydromethanopterin|5-Methyltetrahydromethanopterin|5-Methyl-H4MPT| + Stigmatellin X

16012. R25886
   5,6,7,8-Tetrahydromethanopterin|H4MPT|Tetrahydromethanopterin| + Syringetin <=> 5-Methyl-5,6,7,8-tetrahydromethanopterin|5-Methyltetrahydromethanopterin|5-Methyl-H4MPT| + Laricitrin

16013. R26147
   5,6,7,8-Tetrahydromethanopterin|H4MPT|Tetrahydromethanopterin| + Laricitrin <=> 5-Methyl-5,6,7,8-tetrahydromethanopterin|5-Methyltetrahydromethanopterin|5-Methyl-H4MPT| + Myricetin

16014. R25887
   5,6,7,8-Tetrahydromethanopterin|H4MPT|Tetrahydromethanopterin| + Dihydrobiochanin A <=> 5-Methyl-5,6,7,8-tetrahydromethanopterin|5-Methyltetrahydromethanopterin|5-Methyl-H4MPT| + Dihydrogenistein

16015. R13589
   NADPH + Oxygen + H+ + Dihydrogenistein <=> H2O + NADP+|NADP|Nicotinamideadenine dinucleotide phosphate|beta-Nicotinamideadenine dinucleotide phosphate|TPN|Triphosphopyridinenucleotide| + (+-)-Dalbergioidin

16016. R1482
   NADPH + H+ + Cortisol <=> NADP+|NADP|Nicotinamideadenine dinucleotide phosphate|beta-Nicotinamideadenine dinucleotide phosphate|TPN|Triphosphopyridinenucleotide| + 11beta,17alpha,21-Trihydroxypregnenolone

16017. R12760
   NADPH + Oxygen + H+ + 17alpha,21-Dihydroxypregnenolone <=> H2O + NADP+|NADP|Nicotinamideadenine dinucleotide phosphate|beta-Nicotinamideadenine dinucleotide phosphate|TPN|Triphosphopyridinenucleotide| + 11beta,17alpha,21-Trihydroxypregnenolone

16018. R14945
   NADH|DPNH|Reducednicotinamide adenine dinucleotide| + Oxygen + H+ + 17alpha,21-Dihydroxypregnenolone <=> H2O + NAD+|NAD|Nicotinamideadenine dinucleotide|DPN|Diphosphopyridinenucleotide|Nadide| + 11beta,17alpha,21-Trihydroxypregnenolone

16019. R11273
   NADH|DPNH|Reducednicotinamide adenine dinucleotide| + Oxygen + H+ + dTDP-4-dimethylamino-4,6-dideoxy-5-C-methyl-L-mannose <=> H2O + NAD+|NAD|Nicotinamideadenine dinucleotide|DPN|Diphosphopyridinenucleotide|Nadide| + Dimethylamine + dTDP-4-oxo-5-C-methyl-L-rhamnose

16020. R11274
   NADH|DPNH|Reducednicotinamide adenine dinucleotide| + Oxygen + H+ + dTDP-4-oxo-5-C-methyl-L-rhamnose <=> H2O + NAD+|NAD|Nicotinamideadenine dinucleotide|DPN|Diphosphopyridinenucleotide|Nadide| + Formaldehyde + dTDP-4-dehydro-beta-L-rhamnose

16021. R11275
   NADH|DPNH|Reducednicotinamide adenine dinucleotide| + Oxygen + H+ + dTDP-4-amino-4,6-dideoxy-5-C-methyl-L-mannose <=> H2O + NAD+|NAD|Nicotinamideadenine dinucleotide|DPN|Diphosphopyridinenucleotide|Nadide| + Formaldehyde + dTDP-4-amino-4,6-dideoxy-D-glucose

16022. R11276
   NADH|DPNH|Reducednicotinamide adenine dinucleotide| + Oxygen + H+ + 24-Methylenelophenol <=> H2O + NAD+|NAD|Nicotinamideadenine dinucleotide|DPN|Diphosphopyridinenucleotide|Nadide| + Formaldehyde + Episterol

16023. R24247
   S-Adenosyl-L-methionine|S-Adenosylmethionine|AdoMet|SAM| + Episterol <=> S-Adenosyl-L-homocysteine|S-Adenosylhomocysteine| + 24-Methylenelophenol

16024. R23147
   S-Adenosyl-L-methionine|S-Adenosylmethionine|AdoMet|SAM| + 6-Methylmercaptopurine <=> S-Adenosyl-L-homocysteine|S-Adenosylhomocysteine| + H+ + 6-(Ethylthio)purine

16025. R25019
   S-Adenosyl-L-methionine|S-Adenosylmethionine|AdoMet|SAM| + 6-Methylmercaptopurine <=> S-Adenosyl-L-homocysteine|S-Adenosylhomocysteine| + 6-(Ethylthio)purine

16026. R129528
   Ethanol + Thiopurine <=> H2O + 6-(Ethylthio)purine

16027. R23149
   S-Adenosyl-L-methionine|S-Adenosylmethionine|AdoMet|SAM| + L-alpha-Acetyl-N,N-dinormethadol <=> S-Adenosyl-L-homocysteine|S-Adenosylhomocysteine| + H+ + L-alpha-Acetyl-N-normethadol

16028. R24466
   S-Adenosyl-L-homocysteine|S-Adenosylhomocysteine| + Levomethadyl acetate <=> S-Adenosyl-L-methionine|S-Adenosylmethionine|AdoMet|SAM| + L-alpha-Acetyl-N-normethadol

16029. R25548
   S-Adenosyl-L-methionine|S-Adenosylmethionine|AdoMet|SAM| + L-alpha-Acetyl-N,N-dinormethadol <=> S-Adenosyl-L-homocysteine|S-Adenosylhomocysteine| + L-alpha-Acetyl-N-normethadol

16030. R25943
   5-Methyl-5,6,7,8-tetrahydromethanopterin|5-Methyltetrahydromethanopterin|5-Methyl-H4MPT| + L-alpha-Acetyl-N-normethadol <=> 5,6,7,8-Tetrahydromethanopterin|H4MPT|Tetrahydromethanopterin| + Levomethadyl acetate

16031. R25888
   5,6,7,8-Tetrahydromethanopterin|H4MPT|Tetrahydromethanopterin| + Methoxychlor <=> 5-Methyl-5,6,7,8-tetrahydromethanopterin|5-Methyltetrahydromethanopterin|5-Methyl-H4MPT| + 1,1,1-Trichloro-2-(4-hydroxyphenyl)-2-(4-methoxyphenyl)ethane

16032. R24969
   S-Adenosyl-L-homocysteine|S-Adenosylhomocysteine| + Methoxychlor <=> S-Adenosyl-L-methionine|S-Adenosylmethionine|AdoMet|SAM| + 1,1,1-Trichloro-2-(4-hydroxyphenyl)-2-(4-methoxyphenyl)ethane

16033. R25464
   S-Adenosyl-L-homocysteine|S-Adenosylhomocysteine| + 1,1,1-Trichloro-2-(4-hydroxyphenyl)-2-(4-methoxyphenyl)ethane <=> S-Adenosyl-L-methionine|S-Adenosylmethionine|AdoMet|SAM| + 1,1,1-Trichloro-2,2-bis(4-hydroxyphenyl)ethane

16034. R26154
   5,6,7,8-Tetrahydromethanopterin|H4MPT|Tetrahydromethanopterin| + 1,1,1-Trichloro-2-(4-hydroxyphenyl)-2-(4-methoxyphenyl)ethane <=> 5-Methyl-5,6,7,8-tetrahydromethanopterin|5-Methyltetrahydromethanopterin|5-Methyl-H4MPT| + 1,1,1-Trichloro-2,2-bis(4-hydroxyphenyl)ethane

16035. R25889
   5,6,7,8-Tetrahydromethanopterin|H4MPT|Tetrahydromethanopterin| + p-Methoxystilbene <=> 5-Methyl-5,6,7,8-tetrahydromethanopterin|5-Methyltetrahydromethanopterin|5-Methyl-H4MPT| + trans-4-Hydroxystilbene

16036. R129529
   H2O + (E)-4-Nitrostilbene <=> Nitrite + trans-4-Hydroxystilbene

16037. R11050
   Oxygen + (E)-2-Methylbutanal oxime <=> Nitrite + 2-Methylbutanal

16038. R11655
   NADH|DPNH|Reducednicotinamide adenine dinucleotide| + Oxygen + H+ + 2-Methylbutanal <=> H2O + NAD+|NAD|Nicotinamideadenine dinucleotide|DPN|Diphosphopyridinenucleotide|Nadide| + Acetaldehyde + Propanal

16039. R11278
   NADH|DPNH|Reducednicotinamide adenine dinucleotide| + Oxygen + H+ + Pristinamycin IA <=> H2O + NAD+|NAD|Nicotinamideadenine dinucleotide|DPN|Diphosphopyridinenucleotide|Nadide| + Formaldehyde + Pristinamycin IB

16040. R11279
   NADH|DPNH|Reducednicotinamide adenine dinucleotide| + Oxygen + H+ + Succinylproline <=> H2O + NAD+|NAD|Nicotinamideadenine dinucleotide|DPN|Diphosphopyridinenucleotide|Nadide| + N-Succinyl-L-glutamate 5-semialdehyde

16041. R11280
   NADH|DPNH|Reducednicotinamide adenine dinucleotide| + Oxygen + H+ + 6-Methylpenicillin <=> H2O + NAD+|NAD|Nicotinamideadenine dinucleotide|DPN|Diphosphopyridinenucleotide|Nadide| + Formaldehyde + Penicillin

16042. R11281
   NADH|DPNH|Reducednicotinamide adenine dinucleotide| + Oxygen + H+ + Rivastigmine <=> H2O + NAD+|NAD|Nicotinamideadenine dinucleotide|DPN|Diphosphopyridinenucleotide|Nadide| + Acetaldehyde + Miotine

16043. R11285
   NADH|DPNH|Reducednicotinamide adenine dinucleotide| + Oxygen + H+ + dTDP-D-desosamine <=> H2O + NAD+|NAD|Nicotinamideadenine dinucleotide|DPN|Diphosphopyridinenucleotide|Nadide| + Dimethylamine + dTDP-3-oxo-4,6-dideoxy-D-glucose

16044. R11286
   NADH|DPNH|Reducednicotinamide adenine dinucleotide| + Oxygen + H+ + dTDP-3-methyl-4-oxo-2,6-dideoxy-L-glucose <=> H2O + NAD+|NAD|Nicotinamideadenine dinucleotide|DPN|Diphosphopyridinenucleotide|Nadide| + Formaldehyde + dTDP-4-oxo-2,6-dideoxy-L-glucose

16045. R11287
   NADH|DPNH|Reducednicotinamide adenine dinucleotide| + Oxygen + H+ + dTDP-L-mycarose <=> H2O + NAD+|NAD|Nicotinamideadenine dinucleotide|DPN|Diphosphopyridinenucleotide|Nadide| + Formaldehyde + dTDP-L-olivose

16046. R11288
   NADH|DPNH|Reducednicotinamide adenine dinucleotide| + Oxygen + H+ + dTDP-L-megosamine <=> H2O + NAD+|NAD|Nicotinamideadenine dinucleotide|DPN|Diphosphopyridinenucleotide|Nadide| + Dimethylamine + dTDP-2,6-dideoxy-L-erythro-hexos-3-ulose

16047. R11289
   NADH|DPNH|Reducednicotinamide adenine dinucleotide| + Oxygen + H+ + dTDP-D-mycaminose <=> H2O + NAD+|NAD|Nicotinamideadenine dinucleotide|DPN|Diphosphopyridinenucleotide|Nadide| + Dimethylamine + 3,6-Dideoxy-3-oxo-dTDP-D-glucose

16048. R11292
   NADH|DPNH|Reducednicotinamide adenine dinucleotide| + Oxygen + H+ + Epothilone B <=> H2O + NAD+|NAD|Nicotinamideadenine dinucleotide|DPN|Diphosphopyridinenucleotide|Nadide| + Formaldehyde + Epothilone A

16049. R11293
   NADH|DPNH|Reducednicotinamide adenine dinucleotide| + Oxygen + H+ + Myxalamid A <=> H2O + NAD+|NAD|Nicotinamideadenine dinucleotide|DPN|Diphosphopyridinenucleotide|Nadide| + Acetaldehyde + Myxalamid C

16050. R11294
   NADH|DPNH|Reducednicotinamide adenine dinucleotide| + Oxygen + H+ + Myxalamid B <=> H2O + NAD+|NAD|Nicotinamideadenine dinucleotide|DPN|Diphosphopyridinenucleotide|Nadide| + Formaldehyde + Myxalamid C

16051. R11296
   NADH|DPNH|Reducednicotinamide adenine dinucleotide| + Oxygen + H+ + Lycoramine <=> H2O + NAD+|NAD|Nicotinamideadenine dinucleotide|DPN|Diphosphopyridinenucleotide|Nadide| + Formaldehyde + Epinorlycoramine

16052. R11297
   NADH|DPNH|Reducednicotinamide adenine dinucleotide| + Oxygen + H+ + Isoamyl acetate <=> H2O + NAD+|NAD|Nicotinamideadenine dinucleotide|DPN|Diphosphopyridinenucleotide|Nadide| + Formaldehyde + Butyl acetate

16053. R18249
   2 NADPH + Oxygen + H+ + Butyl acetate <=> H2O + 2 NADP+|NADP|Nicotinamideadenine dinucleotide phosphate|beta-Nicotinamideadenine dinucleotide phosphate|TPN|Triphosphopyridinenucleotide| + Acetate + 1-Butanol

16054. R11843
   Oxygen + Pyruvate + Sulfoacetate <=> CO2 + Acetate + Glyoxylate + Sulfite

16055. R11909
   Oxygen + Pyruvate + Alkanesulfonate <=> CO2 + Acetate + Aldehyde + Sulfite

16056. R11975
   Oxygen + Pyruvate + L-Homocysteic acid <=> CO2 + Acetate + Sulfite + L-Aspartate 4-semialdehyde

16057. R12041
   Oxygen + Pyruvate + (R)-2,3-Dihydroxypropane-1-sulfonate <=> CO2 + Acetate + Sulfite + D-Glyceraldehyde

16058. R12173
   Oxygen + Pyruvate + Taurine <=> CO2 + Acetate + Sulfite + Aminoacetaldehyde

16059. R12239
   Oxygen + Pyruvate + L-Cysteate <=> CO2 + Acetate + Sulfite + 2-Aminomalonate semialdehyde

16060. R12371
   Oxygen + Pyruvate + 3-Aminopropanesulfonate <=> CO2 + Acetate + Sulfite + 3-Aminopropanal

16061. R14319
   NADPH + Oxygen + H+ + Acetaldehyde <=> H2O + NADP+|NADP|Nicotinamideadenine dinucleotide phosphate|beta-Nicotinamideadenine dinucleotide phosphate|TPN|Triphosphopyridinenucleotide| + Acetate